One subsystem of Nostoc-punctiforme (paromita98/RECONSTRUCTION-OF-GENOME-SCALE-METABOLIC-MODEL), a genome-scale metabolic model of Nostoc punctiforme: 16 reactions and 3 genes.

- H+ + 4-Hydroxybenzoylformate => CO2 + p-Hydroxybenzaldehyde in the cytosol. 4-Hydroxybenzoylformate carboxy-lyase (EC 4.1.1.7), no gene assigned. KEGG R02672; MetaNetX MNXR107657.
- H2O + NAD + p-Hydroxybenzaldehyde <=> 2 H+ + NADH + 4-Hydroxybenzoate in the cytosol. 4-hydroxybenzaldehyde:NAD+ oxidoreductase (EC 1.2.1.28), encoded by NC_010628_1_1438448_1439881. KEGG R01293; MetaNetX MNXR105209.
- H2O + NADP + p-Hydroxybenzaldehyde <=> 2 H+ + NADPH + 4-Hydroxybenzoate in the cytosol. 4-Hydroxybenzaldehyde:NADP+ oxidoreductase (EC 1.2.1.7), encoded by NC_010628_1_981436_982713. KEGG R01294; MetaNetX MNXR106904.
- (S)-Mandelate <=> (R)-Mandelate in the cytosol. mandelate racemase (EC 5.1.2.2), no gene assigned. KEGG R03791; MetaNetX MNXR108427.
- (S)-4-Hydroxymandelate <=> (R)-4-Hydroxymandelate in the cytosol. (S)-4-Hydroxymandelate racemase (EC 5.1.2.2), no gene assigned. KEGG R04161; MetaNetX MNXR108699.
- H2O + NADP + p-Tolualdehyde <=> 2 H+ + NADPH + Toluate in the cytosol. p-Methylbenzaldehyde:NADP+ oxidoreductase (EC 1.2.1.7), encoded by NC_010628_1_1438448_1439881 or NC_010628_1_5750450_5749086 or NC_010628_1_981436_982713. KEGG R05289; MetaNetX MNXR109459.
- H2O + NAD + p-Tolualdehyde <=> 2 H+ + NADH + Toluate in the cytosol. Benzaldehyde dehydrogenase (EC 1.2.1.7), encoded by NC_010628_1_981436_982713. MetaNetX MNXR95031.
- H2O + NADP + o-Tolualdehyde <=> 2 H+ + NADPH + o-Toluate in the cytosol. rxn03934 (EC 1.2.1.7), encoded by NC_010628_1_1438448_1439881 or NC_010628_1_5750450_5749086 or NC_010628_1_981436_982713. KEGG R05663; MetaNetX MNXR109745.
- H2O + NADP + m-Tolualdehyde <=> 2 H+ + NADPH + m-toluate in the cytosol. rxn03935 (EC 1.2.1.7), encoded by NC_010628_1_1438448_1439881 or NC_010628_1_5750450_5749086 or NC_010628_1_981436_982713. KEGG R05664; MetaNetX MNXR109746.
- H2O + NAD + m-Tolualdehyde <=> 2 H+ + NADH + m-toluate in the cytosol. Benzaldehyde dehydrogenase (EC 1.2.1.7), encoded by NC_010628_1_981436_982713. MetaNetX MNXR94915.
- H+ + FMN + (S)-Mandelate => Benzoylformate + FMNH2 in the cytosol. (S)-2-hydroxy-2-phenylacetate:acceptor 2-oxidoreductase (EC 1.1.99.31), no gene assigned. KEGG R07664; MetaNetX MNXR111259.
- H+ + Benzoylformate => CO2 + Benzaldehyde in the cytosol. benzoylformate carboxy-lyase (benzaldehyde-forming) (EC 4.1.1.7), no gene assigned. KEGG R01764; MetaNetX MNXR107162.
- H2O + NAD + Benzaldehyde <=> 2 H+ + NADH + Benzoate in the cytosol. Benzaldehyde:NAD+ oxidoreductase (EC 1.2.1.28), encoded by NC_010628_1_1438448_1439881 or NC_010628_1_5750450_5749086. KEGG R01419, R01486; MetaNetX MNXR96365.
- H2O + NADP + Benzaldehyde <=> 2 H+ + NADPH + Benzoate in the cytosol. benzaldehyde:NADP+ oxidoreductase (EC 1.2.1.7), encoded by NC_010628_1_981436_982713. KEGG R01420; MetaNetX MNXR106982.
- H2O + NADP + 3-Hydroxybenzaldehyde <=> 2 H+ + NADPH + 3-Hydroxybenzoate in the cytosol. 3-hydroxybenzaldehyde:NADP+ oxidoreductase (EC 1.2.1.7), encoded by NC_010628_1_981436_982713. KEGG R07666; MetaNetX MNXR111261.
- H2O + NAD + 3-Hydroxybenzaldehyde <=> 2 H+ + NADH + 3-Hydroxybenzoate in the cytosol. 3-hydroxybenzaldehyde:NAD+ oxidoreductase (EC 1.2.1.28), encoded by NC_010628_1_1438448_1439881. KEGG R07667; MetaNetX MNXR111262.

Subsystem: mandelate degradation I